Arginine and proline metabolism in Methanosarcina barkeri (strain Fusaro / DSM 804)
Subsystem of Path2Models BMID000000141200, a genome-scale metabolic model of Methanosarcina barkeri (strain Fusaro / DSM 804). It holds 32 reactions and 25 genes.
The model assigns no subsystems; reactions are grouped by the KEGG pathway of their KEGG reaction, so a group may be only a fragment of its pathway. Arrows are two-way because the pipeline did not curate directions.

1. L-Glutamate:ammonia ligase (ADP-forming) (MNXR32767_i), EC 6.3.1.2
   H(+) + L-glutamine zwitterion + ADP + phosphate ⇌ NH4(+) + ATP + L-glutamate  (intracellular)
   Genes: Mbar_A0666

2. L-glutamate:NAD+ oxidoreductase (deaminating) (MNXR32818_i), EC 1.4.1.2, 1.4.1.3, 1.4.1.4
   H2O + NAD(+) + L-glutamate ⇌ H(+) + NADH(2-) + NH4(+) + 2-oxoglutarate  (intracellular)
   Genes: Mbar_A2938 or Mbar_A0227 or Mbar_A1546 or Mbar_A2083 or Mbar_A3133

3. L-Glutamate:NADP+ oxidoreductase (deaminating) (MNXR33333_i), EC 1.4.1.13, 1.4.1.2, 1.4.1.3, 1.4.1.4
   H2O + NADP(+) + L-glutamate ⇌ H(+) + NH4(+) + 2-oxoglutarate + NADPH  (intracellular)
   Genes: Mbar_A2938 or Mbar_A0227 or Mbar_A1546 or Mbar_A2083 or Mbar_A3133

4. N2-Acetyl-L-ornithine:2-oxoglutarate aminotransferase (MNXR30610_i), EC 2.6.1.11
   2-oxoglutarate + N(2)-acetyl-L-ornithine zwitterion ⇌ 2-acetamido-5-oxopentanoate + L-glutamate  (intracellular)
   Genes: Mbar_A0871

5. N-acetyl-L-glutamate-5-semialdehyde:NADP+ 5-oxidoreductase (phosphrylating) (MNXR571_i), EC 1.2.1.38
   H(+) + N-acetyl-L-gamma-glutamyl phosphate(3-) + NADPH ⇌ 2-acetamido-5-oxopentanoate + NADP(+) + phosphate  (intracellular)
   Genes: Mbar_A2001

6. L-Proline:NADP+ 5-oxidoreductase (MNXR55820_i), EC 1.5.1.2
   2 H(+) + (S)-1-pyrroline-5-carboxylate + NADPH ⇌ L-proline + NADP(+)  (intracellular)
   Genes: Mbar_A0480

7. trans-4-Hydroxy-L-proline:NADP+ 5-oxidoreductase (MNXR3012_i), EC 1.5.1.12, 1.5.1.2
   H(+) + H(+) + NADPH + 1-pyrroline-3-hydroxy-5-carboxylate ⇌ NADP(+) + trans-4-hydroxy-L-proline zwitterion  (intracellular)
   Genes: Mbar_A0480

8. trans-4-Hydroxy-L-proline:NAD+ 5-oxidoreductase (MNXR3011_i), EC 1.5.1.12, 1.5.1.2
   H(+) + H(+) + NADH(2-) + 1-pyrroline-3-hydroxy-5-carboxylate ⇌ NAD(+) + trans-4-hydroxy-L-proline zwitterion  (intracellular)
   Genes: Mbar_A0480

9. trans-4-Hydroxy-L-proline:(acceptor) oxidoreductase (MNXR59472_i), EC 1.5.-.-, 1.5.1.12, 1.5.99.8
   H(+) + FADH2 + 1-pyrroline-3-hydroxy-5-carboxylate ⇌ trans-4-hydroxy-L-proline zwitterion + FAD  (intracellular)
   Genes: Mbar_A0480

10. L-Proline:NAD+ 5-oxidoreductase (MNXR4062_i), EC 1.5.1.2, 1.5.99.8
   H(+) + H(+) + NADH(2-) + (S)-1-pyrroline-5-carboxylate ⇌ L-proline + NAD(+)  (intracellular)
   Genes: Mbar_A0480

11. 4-aminobutanal:NAD+ 1-oxidoreductase (MNXR337_i), EC 1.2.1.-, 1.2.1.19, 1.2.1.3
   H2O + 4-ammoniobutanal + NAD(+) ⇌ 2 H(+) + NADH(2-) + 4-aminobutanoate  (intracellular)
   Genes: Mbar_A2387

12. 4-Aminobutyraldehyde:NAD+ oxidoreductase (MNXR14923_i), EC 1.2.1.3
   H2O + 4-ammoniobutanal + NADP(+) ⇌ 2 H(+) + 4-aminobutanoate + NADPH  (intracellular)
   Genes: Mbar_A2387

13. N4-Acetylaminobutanal:NAD+ oxidoreductase (MNXR3689_i), EC 1.2.1.3
   2 H(+) + NADH(2-) + 4-acetamidobutanoate ⇌ 4-acetamidobutanal + H2O + NAD(+)  (intracellular)
   Genes: Mbar_A2387

14. L-ornithine ammonia-lyase (cyclizing; L-proline-forming) (MNXR3985_i), EC 4.3.1.12
   L-ornithinium(1+) ⇌ L-proline + NH4(+)  (intracellular)
   Genes: Mbar_A3192

15. L-Arginine iminohydrolase (MNXR777_i), EC 3.5.3.15, 3.5.3.6
   H2O + L-argininium(1+) ⇌ NH4(+) + L-citrulline zwitterion  (intracellular)
   Genes: Mbar_A1693

16. L-Citrulline:L-aspartate ligase (AMP-forming) (MNXR783_i), EC 6.3.4.5
   H(+) + diphosphate(3-) + AMP + (N(omega)-L-arginino)succinate(1-) ⇌ L-citrulline zwitterion + ATP + L-aspartate(1-)  (intracellular)
   Genes: Mbar_A2373

17. Carbamoyl-phosphate:L-ornithine carbamoyltransferase (MNXR3940_i), EC 2.1.3.3
   H(+) + L-citrulline zwitterion + phosphate ⇌ L-ornithinium(1+) + carbamoyl phosphate(2-)  (intracellular)
   Genes: Mbar_A3512

18. N2-Acetyl-L-ornithine:L-glutamate N-acetyltransferase (MNXR33559_i), EC 2.3.1.35
   L-ornithinium(1+) + N-acetyl-L-glutamate(2-) ⇌ N(2)-acetyl-L-ornithine zwitterion + L-glutamate  (intracellular)
   Genes: Mbar_A2003

19. N2-Acetyl-L-ornithine amidohydrolase (MNXR437_i), EC 3.5.1.14, 3.5.1.16
   H2O + N(2)-acetyl-L-ornithine zwitterion ⇌ L-ornithinium(1+) + acetate  (intracellular)
   Genes: Mbar_A2003

20. L-ornithine carboxy-lyase (putrescine-forming) (MNXR3986_i), EC 4.1.1.17
   H(+) + L-ornithinium(1+) ⇌ putrescine + CO(2)  (intracellular)
   Genes: Mbar_A2177

21. L-arginine carboxy-lyase (agmatine-forming) (MNXR778_i), EC 4.1.1.19
   H(+) + L-argininium(1+) ⇌ CO(2) + agmatinium(2+)  (intracellular)
   Genes: Mbar_A2039 or Mbar_A2492

22. Agmatine amidinohydrolase (MNXR558_i), EC 3.5.3.11
   H2O + agmatinium(2+) ⇌ urea + putrescine  (intracellular)
   Genes: Mbar_A0694

23. acetyl-CoA:L-glutamate N-acetyltransferase (MNXR30582_i), EC 2.1.4.1, 2.3.1.1
   H(+) + CoA + N-acetyl-L-glutamate(2-) ⇌ acetyl-CoA(4-) + L-glutamate  (intracellular)
   Genes: Mbar_A0587 or Mbar_A0723 or Mbar_A2003

24. L-erythro-4-hydroxyglutamate:2-oxoglutarate aminotransferase (MNXR59766_i), EC 2.6.1.1, 2.6.1.23
   2-oxoglutarate + 4-hydroxy-L-glutamate(1-) ⇌ L-glutamate + D-4-hydroxy-2-oxoglutarate  (intracellular)
   Genes: Mbar_A1546 or Mbar_A2083 or Mbar_A3133

25. D-Aspartate:2-oxoglutarate aminotransferase (MNXR59767_i), EC 2.6.1.21
   4-hydroxy-L-glutamate(1-) + oxaloacetate ⇌ D-4-hydroxy-2-oxoglutarate + D-aspartate(1-)  (intracellular)
   Genes: Mbar_A1546 or Mbar_A2083 or Mbar_A3133

26. ATP:L-glutamate 5-phosphotransferase (MNXR32778_i), EC 2.7.2.11
   ATP + L-glutamate ⇌ L-gamma-glutamyl phosphate(2-) + ADP  (intracellular)
   Genes: Mbar_A0481

27. L-glutamate-5-semialdehyde:NADP+ 5-oxidoreductase (phosphorylating) (MNXR2454_i), EC 1.2.1.41
   H(+) + L-gamma-glutamyl phosphate(2-) + NADPH ⇌ L-glutamic 5-semialdehyde zwitterion + NADP(+) + phosphate  (intracellular)
   Genes: Mbar_A0482

28. L-Arginine,NADPH:oxygen oxidoreductase (nitric-oxide-forming) (MNXR7577_i), EC 1.14.13.165, 1.14.13.39
   4 H2O + 2 L-citrulline zwitterion + 2 nitric oxide + 3 NADP(+) ⇌ H(+) + 4 dioxygen + 3 NADPH + 2 L-argininium(1+)  (intracellular)
   Genes: Mbar_A1693

29. 2-(Nomega-L-arginino)succinate arginine-lyase (fumarate-forming) (MNXR782_i), EC 4.3.2.1
   L-argininium(1+) + fumarate(2-) ⇌ (N(omega)-L-arginino)succinate(1-)  (intracellular)
   Genes: Mbar_A0004

30. L-Glutamine amidohydrolase (MNXR32746_i), EC 1.4.1.13, 1.4.7.1, 3.5.1.2, 3.5.1.38, 4.3.3.6, 6.3.5.4, 6.3.5.5
   H2O + L-glutamine zwitterion ⇌ NH4(+) + L-glutamate  (intracellular)
   Genes: Mbar_A0666

31. L-proline:(acceptor) oxidoreductase (MNXR56693_i), EC 1.5.99.8
   H(+) + AH2 + (S)-1-pyrroline-5-carboxylate ⇌ L-proline + an oxidized electron acceptor  (intracellular)
   Genes: Mbar_A0480

32. ATP:N-acetyl-L-glutamate 5-phosphotransferase (MNXR382_i), EC 2.7.2.8
   ATP + N-acetyl-L-glutamate(2-) ⇌ N-acetyl-L-gamma-glutamyl phosphate(3-) + ADP  (intracellular)
   Genes: Mbar_A1181